Lachnobacterium_bovis_NK4B19_[LacbovNK4B19_FD]-draft (thh32/MiMiC2): L-isoleucine degradation I
Organism: Lachnobacterium bovis NK4B19
40 reactions and 3 genes.

reaction | equation | compartment | EC | gene rule | PMID
rxn02181_c0: 3-Hydroxypropionyl-CoA hydro-lyase | 3-Hydroxypropanoyl-CoA <-> H2O + Acrylyl-CoA | cytosol | 4.2.1.17 | scaffold00006_20334_19495 and scaffold00029_26663_27433 | -
rxn02888_c0: 3-Hydroxyisopentyl-CoA hydro-lyase | 3-Hydroxyisovaleryl-CoA <-> H2O + H+ + Dimethylacryloyl-CoA | cytosol | 4.2.1.17 | scaffold00006_20334_19495 and scaffold00029_26663_27433 | -
rxn07884_c0: 3-methylcrotonyl-CoA:acetyl-CoA C-acyltransferase | CoA + 5-Methyl-3-oxo-4-hexenoyl-CoA <-> H+ + Acetyl-CoA + Dimethylacryloyl-CoA | cytosol | 2.3.1.16 | scaffold00006_21647_20463 | -
rxn00676_c0: acetyl-CoA:propanoyl-CoA 2-C-acetyltransferase | Acetyl-CoA + Propionyl-CoA <-> CoA + 2-Methylacetoacetyl-CoA | cytosol | 2.3.1.16 | scaffold00006_21647_20463 | -
rxn00874_c0: butanoyl-CoA:acetyl-CoA C-butanoyltransferase | Acetyl-CoA + Butyryl-CoA <-> CoA + 3-Oxohexanoyl-CoA | cytosol | 2.3.1.16 | scaffold00006_21647_20463 | -
rxn02680_c0: Octanoyl-CoA:acetyl-CoA C-acyltransferase | Acetyl-CoA + Octanoyl-CoA <-> CoA + 3-Oxodecanoyl-CoA | cytosol | 2.3.1.16 | scaffold00006_21647_20463 | -
rxn02804_c0: myristoyl-CoA:acetylCoA C-myristoyltransferase | Acetyl-CoA + Myristoyl-CoA <-> CoA + 3-Oxopalmitoyl-CoA | cytosol | 2.3.1.16 | scaffold00006_21647_20463 | -
rxn03243_c0: Decanoyl-CoA:acetyl-CoA C-acyltransferase | Acetyl-CoA + Decanoyl-CoA <-> CoA + 3-Oxododecanoyl-CoA | cytosol | 2.3.1.16 | scaffold00006_21647_20463 | -
rxn03248_c0: Hexanoyl-CoA:acetyl-CoA C-acyltransferase | Acetyl-CoA + Hexanoyl-CoA <-> CoA + 3-Oxooctanoyl-CoA | cytosol | 2.3.1.16 | scaffold00006_21647_20463 | -
rxn03796_c0: rxn03796 | CoA + Benzoyl acetyl-CoA <-> H+ + Acetyl-CoA + Benzoyl-CoA | cytosol | 2.3.1.16 | scaffold00006_21647_20463 | -
rxn05831_c0: Acyl-CoA:acetyl-CoA C-acyltransferase | Acetyl-CoA + Acyl-CoA <-> CoA + 3-Oxoacyl-CoA | cytosol | 2.3.1.16 | scaffold00006_21647_20463 | -
rxn06510_c0: Lauroyl-CoA:acetyl-CoA C-acyltransferase | Acetyl-CoA + Lauroyl-CoA <-> CoA + 3-Oxotetradecanoyl-CoA | cytosol | 2.3.1.16 | scaffold00006_21647_20463 | -
rxn07681_c0: rxn07681 | Acetyl-CoA + OPC6-CoA <-> CoA + 3-Oxo-OPC8-CoA | cytosol | 2.3.1.16 | scaffold00006_21647_20463 | -
rxn07685_c0: rxn07685 | Acetyl-CoA + OPC4-CoA <-> CoA + 3-Oxo-OPC6-CoA | cytosol | 2.3.1.16 | scaffold00006_21647_20463 | -
rxn07689_c0: rxn07689 | Acetyl-CoA + (+)-7-Isojasmonic acid CoA <-> CoA + 3-Oxo-OPC4-CoA | cytosol | 2.3.1.16 | scaffold00006_21647_20463 | -
rxn07727_c0: rxn07727 | Acetyl-CoA + (4Z,7Z,10Z,13Z,16Z,19Z)-Docosahexaenoyl-CoA <-> CoA + (6Z,9Z,12Z,15Z,18Z,21Z)-3-Oxotetracosahexa-6,9,12,15,18,21-enoyl-CoA | cytosol | 2.3.1.16 | scaffold00006_21647_20463 | -
rxn07743_c0: rxn07743 | Acetyl-CoA + (4Z,7Z,10Z,13Z,16Z)-Docosapentaenoyl-CoA <-> CoA + (6Z,9Z,12Z,15Z,18Z)-3-Oxotetracosapenta-6,9,12,15,18-enoyl-CoA | cytosol | 2.3.1.16 | scaffold00006_21647_20463 | -
rxn07880_c0: 7-methyl-3-oxo-6-octenoyl-CoA:acetyl-CoA C-acyltransferase | CoA + 7-Methyl-3-oxo-6-octenoyl-CoA <-> Acetyl-CoA + 5-Methylhex-4-enoyl-CoA | cytosol | 2.3.1.16 | scaffold00006_21647_20463 | -
rxn02911_c0: (S)-3-Hydroxydodecanoyl-CoA hydro-lyase | (S)-3-Hydroxydodecanoyl-CoA <-> H2O + (2E)-Dodecenoyl-CoA | cytosol | 4.2.1.17 | scaffold00006_20334_19495 and scaffold00029_26663_27433 | -
rxn02934_c0: (2S,3S)-3-Hydroxy-2-methylbutanoyl-CoA hydro-liase | 2-methyl-3-hydroxy-butyryl-CoA <-> H2O + Tiglyl-CoA | cytosol | 4.2.1.17 | scaffold00006_20334_19495 and scaffold00029_26663_27433 | -
rxn13450_c0: Enoyl-CoA-hydratase-1 | H2O + H+ + Tiglyl-CoA <-> 3-Hydroxy-2-methyl-butyryl-CoA | cytosol | 4.2.1.17 | scaffold00006_20334_19495 and scaffold00029_26663_27433 | -
rxn02949_c0: (S)-3-Hydroxyisobutyryl-CoA hydro-lyase | H2O + Methacrylyl-CoA <-> (S)-3-Hydroxyisobutyryl-CoA | cytosol | 4.2.1.17 | scaffold00006_20334_19495 and scaffold00029_26663_27433 | -
rxn03240_c0: (S)-3-Hydroxyhexadecanoyl-CoA hydro-lyase | (S)-3-Hydroxyhexadecanoyl-CoA <-> H2O + (2E)-Hexadecenoyl-CoA | cytosol | 4.2.1.17 | scaffold00006_20334_19495 and scaffold00029_26663_27433 | -
rxn03241_c0: (S)-3-Hydroxytetradecanoyl-CoA hydro-lyase | (S)-3-Hydroxytetradecanoyl-CoA <-> H2O + (2E)-Tetradecenoyl-CoA | cytosol | 4.2.1.17 | scaffold00006_20334_19495 and scaffold00029_26663_27433 | -
rxn03245_c0: (S)-Hydroxydecanoyl-CoA hydro-lyase | (S)-Hydroxydecanoyl-CoA <-> H2O + (2E)-Decenoyl-CoA | cytosol | 4.2.1.17 | scaffold00006_20334_19495 and scaffold00029_26663_27433 | -
rxn03247_c0: (S)-Hydroxyoctanoyl-CoA hydro-lyase | (S)-Hydroxyoctanoyl-CoA <-> H2O + (2E)-Octenoyl-CoA | cytosol | 4.2.1.17 | scaffold00006_20334_19495 and scaffold00029_26663_27433 | -
rxn03250_c0: (S)-Hydroxyhexanoyl-CoA hydro-lyase | (S)-Hydroxyhexanoyl-CoA <-> H2O + (2E)-Hexenoyl-CoA | cytosol | 4.2.1.17 | scaffold00006_20334_19495 and scaffold00029_26663_27433 | -
rxn03288_c0: acetyl-CoA C-acyltransferase, putative / 3-ketoacyl-CoA thiolase, putative | CoA + 3alpha,7alpha-Dihydroxy-5beta-24-oxocholestanoyl-CoA -> Propionyl-CoA + Chenodeoxyglycocholoyl-CoA | cytosol | 2.3.1.16 | scaffold00006_21647_20463 | -
rxn04274_c0: cis-2-Methyl-5-isopropylhexa-2,5-dienoyl-CoA hydro-lyase | H2O + cis-2-Methyl-5-isopropylhexa-2,5-dienoyl-CoA <-> 3-Hydroxy-2,6-dimethyl-5-methylene-heptanoyl-CoA | cytosol | 4.2.1.17 | scaffold00006_20334_19495 and scaffold00029_26663_27433 | -
rxn04275_c0: trans-2-Methyl-5-isopropylhexa-2,5-dienoyl-CoA hydro-lyase | H2O + trans-2-Methyl-5-isopropylhexa-2,5-dienoyl-CoA <-> 3-Hydroxy-2,6-dimethyl-5-methylene-heptanoyl-CoA | cytosol | 4.2.1.17 | scaffold00006_20334_19495 and scaffold00029_26663_27433 | -
rxn04751_c0: (3S)-3-hydroxyacyl-CoA hydro-lyase | H2O + 5-Carboxy-2-pentenoyl-CoA <-> H+ + (3S)-3-Hydroxyadipyl-CoA | cytosol | 4.2.1.17 | scaffold00006_20334_19495 and scaffold00029_26663_27433 | -
rxn06216_c0: (3S)-3-Hydroxyacyl-CoA hydro-lyase | (S)-3-Hydroxyacyl-CoA <-> H2O + trans-2-Enoyl-CoA | cytosol | 4.2.1.17 | scaffold00006_20334_19495 and scaffold00029_26663_27433 | -
rxn06347_c0: (3R)-3-Hydroxyacyl-CoA hydro-lyase | (R)-3-Hydroxyacyl-CoA <-> H2O + cis-2,3-Dehydroacyl-CoA | cytosol | 4.2.1.17 | scaffold00006_20334_19495 and scaffold00029_26663_27433 | -
rxn07679_c0: rxn07679 | 3-Hydroxy-OPC8-CoA <-> H2O + trans-2-Enoyl-OPC8-CoA | cytosol | 4.2.1.17 | scaffold00006_20334_19495 and scaffold00029_26663_27433 | -
rxn07683_c0: rxn07683 | 3-Hydroxy-OPC6-CoA <-> H2O + trans-2-Enoyl-OPC6-CoA | cytosol | 4.2.1.17 | scaffold00006_20334_19495 and scaffold00029_26663_27433 | -
rxn07687_c0: rxn07687 | 3-Hydroxy-OPC4-CoA <-> H2O + trans-2-Enoyl-OPC4-CoA | cytosol | 4.2.1.17 | scaffold00006_20334_19495 and scaffold00029_26663_27433 | -
rxn07882_c0: 3-hydroxy-5-methylhex-4-enoyl-CoA hydro-lyase | H2O + (2E)-5-Methylhexa-2,4-dienoyl-CoA <-> 3-Hydroxy-5-methylhex-4-enoyl-CoA | cytosol | 4.2.1.17 | scaffold00006_20334_19495 and scaffold00029_26663_27433 | -
rxn08413_c0: 3-hydroxyacyl-CoA dehydratase (3-hydroxyoctadecanoyl-CoA) | (S)-3-Hydroxyoctadecanoyl-CoA <-> H2O + (2E)-Octadecenoyl-CoA | cytosol | 4.2.1.17 | scaffold00006_20334_19495 and scaffold00029_26663_27433 | -
rxn08767_c0: 3-ketoacyl-CoA thiolase | CoA + 3-Oxostearoyl-CoA -> H+ + Acetyl-CoA + Palmitoyl-CoA | cytosol | 2.3.1.16 | scaffold00006_21647_20463 | -
rxn11152_c0: Enoyl-CoA hydratase | H2O + H+ + Methacrylyl-CoA <-> 3-Hydroxyisobutyryl-CoA | cytosol | 4.2.1.17 | scaffold00006_20334_19495 and scaffold00029_26663_27433 | -